iYL1228 (mtefagh/sparseQFCA.jl): Alanine and Aspartate Metabolism
Organism: Klebsiella pneumoniae subsp. pneumoniae MGH 78578
5 reactions and 35 genes.
The model file names no subsystems; reactions are grouped by the subsystem or pathway that their identifiers have in BiGG, VMH, KEGG or MetaCyc, so a group may be only a fragment of its pathway.

1. L-asparaginase, EC 3.5.1.1, 3.5.1.38, 3.5.5.4
   6.45561 2-Oxobutanoate [cytosol] + 314.395 C'-(3-Indolyl)-glycerol 3-phosphate [cytosol] + 8.88967 L-alanine-D-glutamate-meso-2,6-diaminoheptanedioate [cytosol] + 0.314302 2-Oxoglutarate [cytosol] + 1.20951e-14 L-Alanine [cytosol] + L-Asparagine [cytosol] + 24.9632 ATP C10H12N5O13P3 [cytosol] + 29.5474 D-Glucose [cytosol] + 2.21497 GTP C10H12N5O14P3 [cytosol] + 77.9924 H2O [cytosol] + 63.8299 H+ [periplasm] + 6.45561 Hydroxy ethyl Thiamin diphosphate [cytosol] + 17.0954 5-Phospho-alpha-D-ribose 1-diphosphate [cytosol] + 8.88967 UDP-N-acetylmuramate [cytosol] + 58.7229 UDP-N-acetylmuramoyl-L-alanyl-D-gamma-glutamyl-meso-2,6-diaminopimelate-D-alanine [cytosol] + 0.0188492 Uracil [cytosol] + 7.10543e-15 Uridine [extracellular space] + 5.11022 Uridine [periplasm] + 631.44 L-Valine [periplasm] + 0.582694 Xanthine [extracellular space] + 49.2456 Xanthine [periplasm] + 5.74294 L-Xylulose 5-phosphate [cytosol] + 159.275 D-Xylose [cytosol] + 17.8506 D-Xylose [extracellular space] + 20.317 Zinc [cytosol] → 6.45561 (S)-2-Aceto-2-hydroxybutanoate [cytosol] + 0.314302 3-Methyl-2-oxobutanoate [cytosol] + 24.9632 ADP C10H12N5O10P2 [cytosol] + 58.7229 D-Alanine [cytosol] + L-Aspartate [cytosol] + 29.5474 D-Fructose [cytosol] + 314.395 Glyceraldehyde 3-phosphate [cytosol] + 2.21497 GDP C10H12N5O11P2 [cytosol] + 0.314302 L-Glutamate [cytosol] + 91.0081 H+ [cytosol] + 314.395 Indole [cytosol] + Ammonium [cytosol] + 24.9632 Phosphate [cytosol] + 17.0954 Diphosphate [cytosol] + 1.20951e-14 Pyruvate [cytosol] + 2.196 D-Ribose [cytosol] + 5.74294 L-Ribulose 5-phosphate [cytosol] + 6.45561 Thiamine diphosphate [cytosol] + 67.6125 UDP-N-acetylmuramoyl-L-alanyl-D-gamma-glutamyl-meso-2,6-diaminopimelate [cytosol] + 4.42982 UMP C9H11N2O9P [cytosol] + 0.699247 Uridine [cytosol] + 2.98137 L-Valine [cytosol] + 628.144 L-Valine [extracellular space] + 34.9477 Xanthine [cytosol] + 14.8806 Xanthosine 5'-phosphate [cytosol] + 4.44089e-15 D-Xylulose 5-phosphate [cytosol] + 16.4984 D-Xylose [periplasm] + 160.627 D-Xylulose [cytosol] + 20.317 Zinc [periplasm]
   Genes: KPN_01203 and KPN_01253 and KPN_01254 and KPN_04627 and KPN_02306 and KPN_02821 and KPN_01912 and KPN_02519 and KPN_03396 and KPN_00363 and KPN_04269 and KPN_03816 and KPN_03817 and KPN_03818 and KPN_03819 and KPN_03822 and KPN_02636 and KPN_03936 and KPN_04590 and KPN_04013 and KPN_02636 and KPN_00250 and KPN_03929 and KPN_03929 and KPN_03928 and KPN_03930 and KPN_03931 and KPN_03932 and KPN_02872 and KPN_02636 and KPN_03835 and KPN_04222 and KPN_04267 and KPN_04268

2. D-Amino acid dehydrogenase, EC 1.4.99.1
   16.5024 2-Oxobutanoate [cytosol] + 236.433 C'-(3-Indolyl)-glycerol 3-phosphate [cytosol] + 0.628945 3-Methyl-2-oxobutanoate [cytosol] + 9.36349 L-alanine-D-glutamate-meso-2,6-diaminoheptanedioate [cytosol] + 0.58125 2-Oxoglutarate [cytosol] + 1.21019 L-Alanine [cytosol] + 33607.5 ATP C10H12N5O13P3 [cytosol] + Flavin adenine dinucleotide oxidized [cytosol] + 52.2449 D-Glucose [cytosol] + 6.09246 GTP C10H12N5O14P3 [cytosol] + 33698 H2O [cytosol] + 9.41483 H+ [periplasm] + 16.5024 Hydroxy ethyl Thiamin diphosphate [cytosol] + 11.7886 5-Phospho-alpha-D-ribose 1-diphosphate [cytosol] + 9.36349 UDP-N-acetylmuramate [cytosol] + 96.1707 UDP-N-acetylmuramoyl-L-alanyl-D-gamma-glutamyl-meso-2,6-diaminopimelate-D-alanine [cytosol] + 8.84731 Uridine [cytosol] + 2.29428 Uridine [extracellular space] + 34.173 L-Valine [periplasm] + 0.408095 Xanthine [cytosol] + 27.716 Xanthine [extracellular space] + 33.6451 L-Xylulose 5-phosphate [cytosol] + 123.386 D-Xylose [cytosol] + 4.39169 D-Xylose [extracellular space] + 9.2631 D-Xylose [periplasm] + 33578.2 Zinc [cytosol] → 16.5024 (S)-2-Aceto-2-hydroxybutanoate [cytosol] + 33607.5 ADP C10H12N5O10P2 [cytosol] + 95.1707 D-Alanine [cytosol] + Flavin adenine dinucleotide reduced [cytosol] + 52.2449 D-Fructose [cytosol] + 236.433 Glyceraldehyde 3-phosphate [cytosol] + 6.09246 GDP C10H12N5O11P2 [cytosol] + 0.58125 L-Glutamate [cytosol] + 33623 H+ [cytosol] + 236.433 Indole [cytosol] + Ammonium [cytosol] + 33607.4 Phosphate [cytosol] + 11.7886 Diphosphate [cytosol] + 2.21019 Pyruvate [cytosol] + 2.75485 D-Ribose [cytosol] + 33.6451 L-Ribulose 5-phosphate [cytosol] + 16.5024 Thiamine diphosphate [cytosol] + 105.534 UDP-N-acetylmuramoyl-L-alanyl-D-gamma-glutamyl-meso-2,6-diaminopimelate [cytosol] + 8.33827 UMP C9H11N2O9P [cytosol] + 0.509037 Uracil [cytosol] + 2.29428 Uridine [periplasm] + 7.12775 L-Valine [cytosol] + 27.6742 L-Valine [extracellular space] + 18.5813 Xanthine [periplasm] + 9.54282 Xanthosine 5'-phosphate [cytosol] + 0.0891441 D-Xylulose 5-phosphate [cytosol] + 136.952 D-Xylulose [cytosol] + 33578.2 Zinc [periplasm]
   Genes: KPN_02309 and KPN_01253 and KPN_01254 and KPN_04627 and KPN_02306 and KPN_02821 and KPN_01912 and KPN_02519 and KPN_03396 and KPN_00363 and KPN_04269 and KPN_03816 and KPN_03817 and KPN_03818 and KPN_03819 and KPN_03822 and KPN_02636 and KPN_03936 and KPN_04590 and KPN_04013 and KPN_02636 and KPN_00250 and KPN_03929 and KPN_03929 and KPN_03928 and KPN_03930 and KPN_03931 and KPN_03932 and KPN_02872 and KPN_02636 and KPN_03835 and KPN_04222 and KPN_04267 and KPN_04268

3. L-aspartase, EC 4.3.1.1
   1.33598 2-Oxobutanoate [cytosol] + 93.8599 C'-(3-Indolyl)-glycerol 3-phosphate [cytosol] + 1.80954 3-Methyl-2-oxobutanoate [cytosol] + 6.91305 L-alanine-D-glutamate-meso-2,6-diaminoheptanedioate [cytosol] + 0.0351483 2-Oxoglutarate [cytosol] + 1.84469 L-Alanine [cytosol] + L-Aspartate [cytosol] + 125.268 ATP C10H12N5O13P3 [cytosol] + 8.89366 D-Glucose [cytosol] + 13.9949 GTP C10H12N5O14P3 [cytosol] + 283.002 H2O [cytosol] + 17.6593 H+ [periplasm] + 1.33598 Hydroxy ethyl Thiamin diphosphate [cytosol] + 16.1774 5-Phospho-alpha-D-ribose 1-diphosphate [cytosol] + 6.91305 UDP-N-acetylmuramate [cytosol] + 167.361 UDP-N-acetylmuramoyl-L-alanyl-D-gamma-glutamyl-meso-2,6-diaminopimelate-D-alanine [cytosol] + 1.70769 Uracil [cytosol] + 13.9949 Uridine [cytosol] + 10.3879 Uridine [extracellular space] + 35.5114 L-Valine [periplasm] + 14.4697 Xanthine [cytosol] + 13.9372 Xanthine [extracellular space] + 9.9476e-14 L-Xylulose 5-phosphate [cytosol] + 23.8283 D-Xylose [cytosol] + 45.2711 D-Xylose [extracellular space] + 101.008 Zinc [cytosol] → 1.33598 (S)-2-Aceto-2-hydroxybutanoate [cytosol] + 125.268 ADP C10H12N5O10P2 [cytosol] + 167.361 D-Alanine [cytosol] + 8.89366 D-Fructose [cytosol] + Fumarate [cytosol] + 93.8599 Glyceraldehyde 3-phosphate [cytosol] + 13.9949 GDP C10H12N5O11P2 [cytosol] + 0.0351483 L-Glutamate [cytosol] + 156.922 H+ [cytosol] + 93.8599 Indole [cytosol] + Ammonium [cytosol] + 122.554 Phosphate [cytosol] + 16.1774 Diphosphate [cytosol] + 1.84469 Pyruvate [cytosol] + 4.44089e-16 D-Ribose [cytosol] + 9.9476e-14 L-Ribulose 5-phosphate [cytosol] + 1.33598 Thiamine diphosphate [cytosol] + 174.274 UDP-N-acetylmuramoyl-L-alanyl-D-gamma-glutamyl-meso-2,6-diaminopimelate [cytosol] + 15.7026 UMP C9H11N2O9P [cytosol] + 10.3879 Uridine [periplasm] + 18.2769 L-Valine [cytosol] + 19.0441 L-Valine [extracellular space] + 13.9372 Xanthine [periplasm] + 14.4697 Xanthosine 5'-phosphate [cytosol] + 2.71372 D-Xylulose 5-phosphate [cytosol] + 29.4462 D-Xylose [periplasm] + 36.9395 D-Xylulose [cytosol] + 101.008 Zinc [periplasm]
   Genes: KPN_04529 and KPN_01253 and KPN_01254 and KPN_04627 and KPN_02306 and KPN_02821 and KPN_01912 and KPN_02519 and KPN_03396 and KPN_00363 and KPN_04269 and KPN_03816 and KPN_03817 and KPN_03818 and KPN_03819 and KPN_03822 and KPN_02636 and KPN_03936 and KPN_04590 and KPN_04013 and KPN_02636 and KPN_00250 and KPN_03929 and KPN_03929 and KPN_03928 and KPN_03930 and KPN_03931 and KPN_03932 and KPN_02872 and KPN_02636 and KPN_03835 and KPN_04222 and KPN_04267 and KPN_04268

4. Asparagine synthetase, EC 6.3.1.1, 6.3.5.4
   2.02053 2-Oxobutanoate [cytosol] + 148.943 C'-(3-Indolyl)-glycerol 3-phosphate [cytosol] + 0.515663 L-alanine-D-glutamate-meso-2,6-diaminoheptanedioate [cytosol] + 3.50362 2-Oxoglutarate [cytosol] + 1.84469 L-Alanine [cytosol] + L-Aspartate [cytosol] + 7.39429 ATP C10H12N5O13P3 [cytosol] + 3.53533 D-Glucose [cytosol] + 0.944838 GTP C10H12N5O14P3 [cytosol] + 5.96282 H2O [cytosol] + 11.8079 H+ [periplasm] + 2.02053 Hydroxy ethyl Thiamin diphosphate [cytosol] + Ammonium [cytosol] + 0.727285 5-Phospho-alpha-D-ribose 1-diphosphate [cytosol] + 0.515663 UDP-N-acetylmuramate [cytosol] + 5.68434e-14 UDP-N-acetylmuramoyl-L-alanyl-D-gamma-glutamyl-meso-2,6-diaminopimelate-D-alanine [cytosol] + 2.04753 Uridine [cytosol] + 29.4739 Uridine [extracellular space] + 1.62857 L-Valine [cytosol] + 18.297 L-Valine [periplasm] + 1.46271 Xanthine [extracellular space] + 13.7352 L-Xylulose 5-phosphate [cytosol] + 517.477 D-Xylose [cytosol] + 37.688 D-Xylose [extracellular space] + 12.0332 Zinc [cytosol] → 2.02053 (S)-2-Aceto-2-hydroxybutanoate [cytosol] + 1.65893 3-Methyl-2-oxobutanoate [cytosol] + 6.39429 ADP C10H12N5O10P2 [cytosol] + 5.68434e-14 D-Alanine [cytosol] + AMP C10H12N5O7P [cytosol] + L-Asparagine [cytosol] + 3.53533 D-Fructose [cytosol] + 148.943 Glyceraldehyde 3-phosphate [cytosol] + 0.944838 GDP C10H12N5O11P2 [cytosol] + 3.50362 L-Glutamate [cytosol] + 20.147 H+ [cytosol] + 148.943 Indole [cytosol] + 5.3758 Phosphate [cytosol] + 1.72728 Diphosphate [cytosol] + 1.84469 Pyruvate [cytosol] + 1.10269 D-Ribose [cytosol] + 13.7352 L-Ribulose 5-phosphate [cytosol] + 2.02053 Thiamine diphosphate [cytosol] + 0.515663 UDP-N-acetylmuramoyl-L-alanyl-D-gamma-glutamyl-meso-2,6-diaminopimelate [cytosol] + 1.67212 UMP C9H11N2O9P [cytosol] + 0.375404 Uracil [cytosol] + 29.4739 Uridine [periplasm] + 18.2667 L-Valine [extracellular space] + 5.51736e-12 Xanthine [cytosol] + 1.46271 Xanthine [periplasm] + 3.55271e-15 Xanthosine 5'-phosphate [cytosol] + 1.0185 D-Xylulose 5-phosphate [cytosol] + 33.0836 D-Xylose [periplasm] + 521.063 D-Xylulose [cytosol] + 12.0332 Zinc [periplasm]
   Genes: KPN_04149 and KPN_01253 and KPN_01254 and KPN_04627 and KPN_02306 and KPN_02821 and KPN_01912 and KPN_02519 and KPN_03396 and KPN_00363 and KPN_04269 and KPN_03816 and KPN_03817 and KPN_03818 and KPN_03819 and KPN_03822 and KPN_02636 and KPN_03936 and KPN_04590 and KPN_04013 and KPN_02636 and KPN_00250 and KPN_03929 and KPN_03929 and KPN_03928 and KPN_03930 and KPN_03931 and KPN_03932 and KPN_02872 and KPN_02636 and KPN_03835 and KPN_04222 and KPN_04267 and KPN_04268

5. Asparagine synthase (glutamine-hydrolysing), EC 6.3.5.4
   12.3763 2-Oxobutanoate [cytosol] + 124.79 C'-(3-Indolyl)-glycerol 3-phosphate [cytosol] + 1.18565 3-Methyl-2-oxobutanoate [cytosol] + 1.79142 L-alanine-D-glutamate-meso-2,6-diaminoheptanedioate [cytosol] + 0.659043 2-Oxoglutarate [cytosol] + 1.84469 L-Alanine [cytosol] + L-Aspartate [cytosol] + 27.7341 ATP C10H12N5O13P3 [cytosol] + 10.3732 D-Glucose [cytosol] + L-Glutamine [cytosol] + 21.4647 GTP C10H12N5O14P3 [cytosol] + 92.605 H2O [cytosol] + 10.8925 H+ [periplasm] + 12.3763 Hydroxy ethyl Thiamin diphosphate [cytosol] + 7.27284 5-Phospho-alpha-D-ribose 1-diphosphate [cytosol] + 1.79142 UDP-N-acetylmuramate [cytosol] + 66.5846 UDP-N-acetylmuramoyl-L-alanyl-D-gamma-glutamyl-meso-2,6-diaminopimelate-D-alanine [cytosol] + 22.9797 Uridine [cytosol] + 18.1727 Uridine [extracellular space] + 9.78366 L-Valine [periplasm] + 2.22424 Xanthine [cytosol] + 1.46271 Xanthine [extracellular space] + 3.27132 Xanthine [periplasm] + 8.67304 L-Xylulose 5-phosphate [cytosol] + 8.99767 D-Xylose [cytosol] + 60.9092 D-Xylose [extracellular space] + 15.8288 Zinc [cytosol] → 12.3763 (S)-2-Aceto-2-hydroxybutanoate [cytosol] + 26.7341 ADP C10H12N5O10P2 [cytosol] + 66.5846 D-Alanine [cytosol] + AMP C10H12N5O7P [cytosol] + L-Asparagine [cytosol] + 10.3732 D-Fructose [cytosol] + 124.79 Glyceraldehyde 3-phosphate [cytosol] + 21.4647 GDP C10H12N5O11P2 [cytosol] + 1.65904 L-Glutamate [cytosol] + 60.0913 H+ [cytosol] + 124.79 Indole [cytosol] + 25.2968 Phosphate [cytosol] + 8.27284 Diphosphate [cytosol] + 1.84469 Pyruvate [cytosol] + 1.51497 D-Ribose [cytosol] + 8.67304 L-Ribulose 5-phosphate [cytosol] + 12.3763 Thiamine diphosphate [cytosol] + 68.376 UDP-N-acetylmuramoyl-L-alanyl-D-gamma-glutamyl-meso-2,6-diaminopimelate [cytosol] + 21.7793 UMP C9H11N2O9P [cytosol] + 1.20041 Uracil [cytosol] + 18.1727 Uridine [periplasm] + 2.8103 L-Valine [cytosol] + 8.159 L-Valine [extracellular space] + 6.95828 Xanthosine 5'-phosphate [cytosol] + 1.43724 D-Xylulose 5-phosphate [cytosol] + 48.6987 D-Xylose [periplasm] + 19.771 D-Xylulose [cytosol] + 15.8288 Zinc [periplasm]
   Genes: KPN_00695 and KPN_01253 and KPN_01254 and KPN_04627 and KPN_02306 and KPN_02821 and KPN_01912 and KPN_02519 and KPN_03396 and KPN_00363 and KPN_04269 and KPN_03816 and KPN_03817 and KPN_03818 and KPN_03819 and KPN_03822 and KPN_02636 and KPN_03936 and KPN_04590 and KPN_04013 and KPN_02636 and KPN_00250 and KPN_03929 and KPN_03929 and KPN_03928 and KPN_03930 and KPN_03931 and KPN_03932 and KPN_02872 and KPN_02636 and KPN_03835 and KPN_04222 and KPN_04267 and KPN_04268